Aliivibrio_sp_A37_bc81_testmultiplegenomes (TheMEMOLab/SalmonMicrobialGenomeAtlas_SMGA): Vitamin B6 metabolism
Organism: an organism or community that the file does not name
14 reactions and 10 genes.

reaction | equation | compartment | EC | gene rule | PMID
E4PD: Erythrose 4-phosphate dehydrogenase | D-Erythrose 4-phosphate + H2O + NAD+ ⇌ 4-Phospho-D-erythronate + 2 H+ + NADH | cytosol | 1.2.1.72 | Aliivibrio_sp._A37_bc81__testmultiplegenomes.RAST.CDS.2495 | -
PERD: Erythronate 4-phosphate (4per) dehydrogenase | 4-Phospho-D-erythronate + NAD+ ⇌ H+ + NADH + 2-Oxo-3-hydroxy-4-phosphobutanoate | cytosol | 1.1.1.290 | Aliivibrio_sp._A37_bc81__testmultiplegenomes.RAST.CDS.1189 | -
OHPBAT: O-Phospho-4-hydroxy-L-threonine:2-oxoglutarate aminotransferase | L-glutamate + 2-Oxo-3-hydroxy-4-phosphobutanoate ⇌ 2-Oxoglutarate + O-Phospho-4-hydroxy-L-threonine | cytosol | 2.6.1.52 | Aliivibrio_sp._A37_bc81__testmultiplegenomes.RAST.CDS.298 | -
4HTHRS: 4-Hydroxy-L-threonine synthase | H2O + O-Phospho-4-hydroxy-L-threonine → 4-Hydroxy-L-threonine + phosphate | cytosol | 4.2.3, 4.2.3.1 | Aliivibrio_sp._A37_bc81__testmultiplegenomes.RAST.CDS.1599 | -
PHTHRDH: NAD-dependent threonine 4-phosphate dehydrogenase | NAD+ + O-Phospho-4-hydroxy-L-threonine ⇌ 2-Amino-3-oxo-4-phosphonooxybutyrate + H+ + NADH | cytosol | - | Aliivibrio_sp._A37_bc81__testmultiplegenomes.RAST.CDS.2335 | -
POTOR: 4-(phosphonooxy)threonine:NAD oxidoreductase | NAD+ + O-Phospho-4-hydroxy-L-threonine ⇌ 3-Amino-2-oxopropyl phosphate + CO2 + NADH | cytosol | - | Aliivibrio_sp._A37_bc81__testmultiplegenomes.RAST.CDS.2335 | -
PDX5PSYN: pyridoxine 5-phosphate synthase | 3-Amino-2-oxopropyl phosphate + 1-deoxy-D-xylulose 5-phosphate → 2 H2O + H+ + Pyridoxine 5-phosphate + phosphate | cytosol | - | Aliivibrio_sp._A37_bc81__testmultiplegenomes.RAST.CDS.1567 or Aliivibrio_sp._A37_bc81__testmultiplegenomes.RAST.CDS.1568 | -
PDX5PO: Pyridoxine 5-Phosphate Oxidase | O2 + Pyridoxine 5-phosphate → Hydrogen peroxide + Pyridoxal 5-phosphate | cytosol | - | Aliivibrio_sp._A37_bc81__testmultiplegenomes.RAST.CDS.3722 | -
PYDXPP: Pyridoxal 5-Phosphate Phosphatase | H2O + Pyridoxal 5-phosphate → phosphate + Pyridoxal | cytosol | 3.1.3.74 | Aliivibrio_sp._A37_bc81__testmultiplegenomes.RAST.CDS.1959 | -
PYDXK: Pyridoxal Kinase | ATP + Pyridoxal → ADP + H+ + Pyridoxal 5-phosphate | cytosol | 2.7.1.35 | Aliivibrio_sp._A37_bc81__testmultiplegenomes.RAST.CDS.1535 | -
PDX5PO2: pyridoxine 5-phosphate oxidase (anaerboic | NAD+ + Pyridoxine 5-phosphate → H+ + NADH + Pyridoxal 5-phosphate | cytosol | - | - | -
PYDAMK: Pyridoxamine Kinase | ATP + Pyridoxamine → ADP + H+ + Pyridoxamine 5-phosphate | cytosol | 2.7.1.35 | Aliivibrio_sp._A37_bc81__testmultiplegenomes.RAST.CDS.1535 | -
PYAM5POr: Pyridoxamine 5-Phosphate Oxidase | H2O + O2 + Pyridoxamine 5-phosphate → Hydrogen peroxide + Ammonium + Pyridoxal 5-phosphate | cytosol | - | Aliivibrio_sp._A37_bc81__testmultiplegenomes.RAST.CDS.3722 | -
PYDXNK: Pyridoxine Kinase | ATP + Pyridoxine → ADP + H+ + Pyridoxine 5-phosphate | cytosol | 2.7.1.35 | Aliivibrio_sp._A37_bc81__testmultiplegenomes.RAST.CDS.1535 | -